Achromobacter xylosoxidans GCA_001299235.1 (cristalzucsd/Achromobacter_xylosoxidans): Transport
Organism: Achromobacter xylosoxidans
40 reactions and 3 genes.
The model file names no subsystems; reactions are grouped by the subsystem or pathway that their identifiers have in BiGG, VMH, KEGG or MetaCyc, so a group may be only a fragment of its pathway.

1. DsbA protein reoxidation reaction (aerobic)
   Periplasmic protein disulfide isomerase I (reduced) [periplasm] + Ubiquinone-8 [cytoplasm] -> Ubiquinol-8 [cytoplasm] + Periplasmic protein disulfide isomerase I (oxidized) [periplasm]
   Genes: G_CUI74413__46__1 [CUI74413.1] and G_CUJ08841__46__1 [CUJ08841.1]

2. gg4abut transport via diffusion
   Gamma-glutamyl-gamma aminobutyric acid [extracellular] <-> Gamma-glutamyl-gamma aminobutyric acid [periplasm]

3. gg4abut transport via diffusion
   Gamma-glutamyl-gamma aminobutyric acid [periplasm] <-> Gamma-glutamyl-gamma aminobutyric acid [cytoplasm]

4. acglu transport via diffusion
   N-Acetyl-L-glutamate [extracellular] <-> N-Acetyl-L-glutamate [periplasm]

5. acglu transport via diffusion
   N-Acetyl-L-glutamate [periplasm] <-> N-Acetyl-L-glutamate [cytoplasm]

6. Ammonia monooxygenase
   2 H+ [cytoplasm] + Ammonium [periplasm] + Ubiquinol-8 [cytoplasm] + O2 [periplasm] -> H2O [periplasm] + 3 H+ [periplasm] + Ubiquinone-8 [cytoplasm] + Hydroxylamine [periplasm]
   Genes: G_CUJ12502__46__1 [CUJ12502.1]

7. Hydroxylamine transport via diffusion
   Hydroxylamine [periplasm] -> Hydroxylamine [cytoplasm]

8. glu__D transport via diffusion
   D-Glutamate [extracellular] <-> D-Glutamate [periplasm]

9. glu__D transport via diffusion
   D-Glutamate [periplasm] <-> D-Glutamate [cytoplasm]

10. Hydroxylamine transport via diffusion
   Hydroxylamine [extracellular] -> Hydroxylamine [periplasm]

11. Dipeptide transport via ABC system gly asp
   ATP [cytoplasm] + H2O [cytoplasm] + Gly asp L [extracellular] -> H+ [cytoplasm] + ADP [cytoplasm] + Phosphate [cytoplasm] + Gly asp L [periplasm]

12. Dipeptide transport via diffusion
   Gly asp L [periplasm] -> Gly asp L [cytoplasm]

13. Dipeptide transport via ABC system gly glu
   ATP [cytoplasm] + H2O [cytoplasm] + Gly glu L [extracellular] -> H+ [cytoplasm] + ADP [cytoplasm] + Phosphate [cytoplasm] + Gly glu L [periplasm]

14. Dipeptide transport via diffusion
   Gly glu L [periplasm] -> Gly glu L [cytoplasm]

15. Dipeptide transport via ABC system ala gly
   ATP [cytoplasm] + H2O [cytoplasm] + L alanylglycine [extracellular] -> H+ [cytoplasm] + ADP [cytoplasm] + Phosphate [cytoplasm] + L alanylglycine [periplasm]

16. L_alagly transport via diffusion
   L alanylglycine [periplasm] -> L alanylglycine [cytoplasm]

17. Dipeptide transport via ABC system gly pro L
   ATP [cytoplasm] + H2O [cytoplasm] + Gly pro L [extracellular] -> H+ [cytoplasm] + ADP [cytoplasm] + Phosphate [cytoplasm] + Gly pro L [periplasm]

18. gly_pro__L transport via diffusion
   Gly pro L [periplasm] -> Gly pro L [cytoplasm]

19. Dipeptide transport via ABC system ala asp
   ATP [cytoplasm] + H2O [cytoplasm] + Ala L asp L [extracellular] -> H+ [cytoplasm] + ADP [cytoplasm] + Phosphate [cytoplasm] + Ala L asp L [periplasm]

20. ala_L_asp__L transport via diffusion
   Ala L asp L [periplasm] -> Ala L asp L [cytoplasm]

21. Dipeptide transport via ABC system ala gln
   ATP [cytoplasm] + H2O [cytoplasm] + Ala Gln [extracellular] -> H+ [cytoplasm] + ADP [cytoplasm] + Phosphate [cytoplasm] + Ala Gln [periplasm]

22. ala_L_gln__L transport via diffusion
   Ala Gln [periplasm] -> Ala Gln [cytoplasm]

23. Dipeptide transport via ABC system ala glu
   ATP [cytoplasm] + H2O [cytoplasm] + Ala L glu L [extracellular] -> H+ [cytoplasm] + ADP [cytoplasm] + Phosphate [cytoplasm] + Ala L glu L [periplasm]

24. ala_L_glu__L transport via diffusion
   Ala L glu L [periplasm] -> Ala L glu L [cytoplasm]

25. Dipeptide transport via ABC system ala his
   ATP [cytoplasm] + H2O [cytoplasm] + Ala His [extracellular] -> H+ [cytoplasm] + ADP [cytoplasm] + Phosphate [cytoplasm] + Ala His [periplasm]

26. ala_L_his__L transport via diffusion
   Ala His [periplasm] -> Ala His [cytoplasm]

27. Dipeptide transport via ABC system ala leu
   ATP [cytoplasm] + H2O [cytoplasm] + Ala Leu [extracellular] -> H+ [cytoplasm] + ADP [cytoplasm] + Phosphate [cytoplasm] + Ala Leu [periplasm]

28. ala_L_leu__L transport via diffusion
   Ala Leu [periplasm] -> Ala Leu [cytoplasm]

29. Dipeptide transport via ABC system ala thr
   ATP [cytoplasm] + H2O [cytoplasm] + Ala L Thr L [extracellular] -> H+ [cytoplasm] + ADP [cytoplasm] + Phosphate [cytoplasm] + Ala L Thr L [periplasm]

30. ala_L_Thr__L transport via diffusion
   Ala L Thr L [periplasm] -> Ala L Thr L [cytoplasm]

31. Dipeptide transport via ABC system gly asn
   ATP [cytoplasm] + H2O [cytoplasm] + Gly asn L [extracellular] -> H+ [cytoplasm] + ADP [cytoplasm] + Phosphate [cytoplasm] + Gly asn L [periplasm]

32. gly_asn__L transport via diffusion
   Gly asn L [periplasm] -> Gly asn L [cytoplasm]

33. Dipeptide transport via ABC system gly gln
   ATP [cytoplasm] + H2O [cytoplasm] + Gly Gln [extracellular] -> H+ [cytoplasm] + ADP [cytoplasm] + Phosphate [cytoplasm] + Gly Gln [periplasm]

34. gly_gln__L transport via diffusion
   Gly Gln [periplasm] -> Gly Gln [cytoplasm]

35. Dipeptide transport via ABC system gly met
   ATP [cytoplasm] + H2O [cytoplasm] + Gly Met [extracellular] -> H+ [cytoplasm] + ADP [cytoplasm] + Phosphate [cytoplasm] + Gly Met [periplasm]

36. gly_met__L transport via diffusion
   Gly Met [periplasm] -> Gly Met [cytoplasm]

37. Dipeptide transport via ABC system met ala
   ATP [cytoplasm] + H2O [cytoplasm] + Met L ala L [extracellular] -> H+ [cytoplasm] + ADP [cytoplasm] + Phosphate [cytoplasm] + Met L ala L [periplasm]

38. met_L_ala__L transport via diffusion
   Met L ala L [periplasm] -> Met L ala L [cytoplasm]

39. Cytochrome bc1 complex III
   2 H+ [cytoplasm] + Ubiquinol-8 [cytoplasm] + 2 oxidized cytochrome c [periplasm] -> 4 H+ [periplasm] + Ubiquinone-8 [cytoplasm] + 2 reduced cytochrome c [periplasm]

40. Cytochrome c oxidase terminal oxidase
   4 H+ [cytoplasm] + 0.5 O2 [cytoplasm] + 2 reduced cytochrome c [periplasm] -> 2 H+ [periplasm] + H2O [cytoplasm] + 2 oxidized cytochrome c [periplasm]